Pathway: Biosynthesis of cofactors - Mucilaginibacter tundrae
KEGG pathway mtud01240
Organism: Mucilaginibacter tundrae (Prokaryotes > Bacteria > Bacteroidota > Mucilaginibacter)
Projected from a reference pathway through KEGG orthologs, so not all of it need apply to this organism.
Only part of this genome's gene assignments is listed here.
Class: Pathway map

Reactions:
Uroporphyrinogen III => Coproporphyrinogen III. Uroporphyrinogen III <=> Coproporphyrinogen III + 4 CO2 (R03197, EC 4.1.1.37). Catalysed by uroporphyrinogen decarboxylase: hemE (HDF19_07900).
L-Glutamine => Carbamoyl phosphate. 2 ATP + L-Glutamine + HCO3- + H2O <=> 2 ADP + Orthophosphate + L-Glutamate + Carbamoyl phosphate (R00575, EC 6.3.5.5). Catalysed by carbamoyl-phosphate synthase large subunit: carB (HDF19_06290); carbamoyl-phosphate synthase small subunit: carA (HDF19_10560).
Dehypoxanthine futalosine => Cyclic dehypoxanthine futalosine. Dehypoxanthine futalosine + S-Adenosyl-L-methionine <=> Cyclic dehypoxanthine futalosine + 5'-Deoxyadenosine + L-Methionine (R08588, EC 1.21.98.1). Catalysed by cyclic dehypoxanthinyl futalosine synthase: mqnC (HDF19_12500).
Iminoaspartate => Quinolinate. Quinolinate + 2 H2O + Orthophosphate <=> Iminoaspartate + Glycerone phosphate (R04292, EC 2.5.1.72). Catalysed by quinolinate synthase: nadA (HDF19_05260).
L-Aspartate => beta-Alanine. L-Aspartate <=> beta-Alanine + CO2 (R00489, EC 4.1.1.11). Catalysed by aspartate 1-decarboxylase: panD (HDF19_06300).
UMP <=> UDP. ATP + UMP <=> ADP + UDP (R00158, EC 2.7.4.22). Catalysed by uridylate kinase: pyrH (HDF19_03320).
Enzyme N6-(dihydrolipoyl)lysine <=> Enzyme N6-(lipoyl)lysine. Enzyme N6-(dihydrolipoyl)lysine + NAD+ <=> Enzyme N6-(lipoyl)lysine + NADH + H+ (R07618, EC 1.8.1.4). Catalysed by dihydrolipoyl dehydrogenase: lpdA (HDF19_09275), lpdA (HDF19_18990).
L-Methionine => S-Adenosyl-L-methionine. Orthophosphate + Diphosphate + S-Adenosyl-L-methionine <=> ATP + L-Methionine + H2O (R00177, EC 2.5.1.6). Catalysed by S-adenosylmethionine synthetase: metK (HDF19_02415).
